NAD metabolism in Escherichia coli 6 0172
Subsystem of AGORA2 Escherichia coli 6 0172, a genome-scale metabolic model of Escherichia coli 6 0172, version 2.01. It holds 20 reactions and 26 genes.

1. L-aspartate oxidase (ASPO1), EC 1.4.3.16
   L-aspartate + H2O + O2 => Hydrogen peroxide + Ammonium + Oxaloacetate  (cytosol)
   Genes: WP_001094279.1 or BC30_RS08380

2. L-aspartate oxidase (ASPO5), EC 1.4.3.16
   L-aspartate + Fumarate => H+ + Iminoaspartate + Succinate  (cytosol)

3. quinolinate synthase (QULNS), EC 4.1.99.-
   Dihydroxyacetone phosphate + Iminoaspartate => 2 H2O + phosphate + quinolinate(2-)  (cytosol)
   Genes: 1005455.3.946.peg

4. Nicotinate-Nucleotide Diphosphorylase (Carboxylating) (NNDPR), EC 2.4.2.19
   2 H+ + 5-Phospho-alpha-D-ribose 1-diphosphate + quinolinate(2-) => CO2 + Nicotinate D-ribonucleotide + Diphosphate  (cytosol)
   Genes: 1005455.3.237.peg

5. Nicotinate-Nucleotide Adenylyltransferase (NNATr), EC 2.7.7.1, 2.7.7.18
   ATP + H+ + Nicotinate D-ribonucleotide => Deamino-NAD+ + Diphosphate  (cytosol)
   Genes: 1005455.3.837.peg

6. NAD synthase (nh3) (NADS1), EC 6.3.1.5, 6.3.5.1
   ATP + Deamino-NAD+ + Ammonium => AMP + H+ + NAD+ + Diphosphate  (cytosol)
   Genes: 1005455.3.2463.peg

7. NAD Synthase (Glutamine-Hydrolysing) (NADS2), EC 6.3.5.1
   ATP + Deamino-NAD+ + L-glutamine + H2O => AMP + L-glutamate + H+ + NAD+ + Diphosphate  (cytosol)
   Genes: WP_000970087.1

8. Nicotinate-nucleotide dimethylbenzimidazole phosphoribosyltransferase (NNDMBRT), EC 2.4.2.21
   5,6-Dimethylbenzimidazole + Nicotinate D-ribonucleotide => N1-(5-Phospho-alpha-D-ribosyl)-5,6-dimethylbenzimidazole + H+ + Nicotinate  (cytosol)
   Genes: WP_001193830.1 or BC30_RS11760

9. NAPRTase (NAPRT), EC 2.4.2.11
   H+ + Nicotinate + 5-Phospho-alpha-D-ribose 1-diphosphate => Nicotinate D-ribonucleotide + Diphosphate  (cytosol)
   Genes: BC30_RS19125 or WP_001301736.1

10. Nicotinate D-Ribonucleotide Phosphohydrolase (NT5C), EC 3.1.3.-, 3.1.3.5
   H2O + Nicotinate D-ribonucleotide => Nicotinate D-ribonucleoside + phosphate  (cytosol)
   Genes: BC30_RS21480

11. nucleotide phosphatase (NP1_r), EC 2.4.2.1
   H+ + Nicotinate + alpha-D-Ribose 1-phosphate <=> Nicotinate D-ribonucleoside + phosphate  (cytosol)
   Genes: BC30_RS24035 or WP_000224877.1

12. L-aspartate oxidase (ASPO6), EC 1.4.3.16
   L-aspartate + O2 => Hydrogen peroxide + H+ + Iminoaspartate  (cytosol)
   Genes: 1005455.3.3523.peg

13. NAD Kinase (NADK), EC 2.7.1.23
   ATP + NAD+ => ADP + H+ + NADP+  (cytosol)
   Genes: BC30_RS08215

14. NAD kinase (dTTP) (NADK2), EC 2.7.1.23
   dTTP + NAD+ => dTDP + H+ + NADP+  (cytosol)
   Genes: BC30_RS08215

15. NADP phosphatase (NADPPPS), EC 3.1.3.-, 3.1.3.1, 3.1.3.2
   H2O + NADP+ => NAD+ + phosphate  (cytosol)
   Genes: WP_001302045.1

16. nicotinamide-nucleotide adenylyltransferase (NMNAT), EC 2.7.7.1, 2.7.7.18
   ATP + H+ + NMN => NAD+ + Diphosphate  (cytosol)
   Genes: BC30_RS24010 or BC30_RS20780

17. NMN phosphatase (NMNPH), EC 3.1.3.2
   ADP + H+ + NMN => ATP + N-Ribosylnicotinamide  (cytosol)
   Genes: BC30_RS24010 or BC30_RS23840

18. Purine-Nucleoside Phosphorylase (PNP), EC 2.4.2.-, 2.4.2.1
   phosphate + N-Ribosylnicotinamide <=> H+ + Nicotinamide + alpha-D-Ribose 1-phosphate  (cytosol)
   Genes: BC30_RS24035 or WP_000224877.1

19. nicotinamidase (NNAM), EC 3.5.1.19
   H2O + Nicotinamide => Nicotinate + Ammonium  (cytosol)
   Genes: BC30_RS13025

20. NAD(P) transhydrogenase (B-specific) (THD1), EC 1.6.1.1
   NAD+ + NADPH <=> NADH + NADP+  (cytosol)
   Genes: (BC30_RS01515 or WP_001120807.1) or BC30_RS13830 or (WP_000014036.1 or BC30_RS13835)